Limonene and pinene degradation in Streptomyces hygroscopicus subsp. jinggangensis TL01
Subsystem of Path2Models BMID000000142575, a genome-scale metabolic model of Streptomyces hygroscopicus subsp. jinggangensis TL01. It holds 6 reactions and 4 genes.
The model assigns no subsystems; reactions are grouped by the KEGG pathway of their KEGG reaction, so a group may be only a fragment of its pathway. Arrows are two-way because the pipeline did not curate directions.

- H2O + (4R)-limonene 1beta,2beta-epoxide + NAD(+) ⇌ H(+) + NADH(2-) + dioxygen + (4R)-limonene in the intracellular. limonene 1,2-monooxygenase (EC 1.14.13.107), encoded by SHJGH_3772. KEGG R06398.
- H2O + (4R)-limonene 1beta,2beta-epoxide + NADP(+) ⇌ H(+) + dioxygen + NADPH + (4R)-limonene in the intracellular. limonene,NADPH:oxygen oxidoreductase (EC 1.14.13.107), encoded by SHJGH_3772. KEGG R09393.
- H2O + a (4S)-1,2-epoxymenth-8-ene + NAD(+) ⇌ H(+) + NADH(2-) + dioxygen + (4S)-limonene in the intracellular. (S)-limonene,NADH:oxygen oxidoreductase (EC 1.14.13.107), encoded by SHJGH_3772. KEGG R09385.
- H2O + NADP(+) + a (4S)-1,2-epoxymenth-8-ene ⇌ H(+) + dioxygen + NADPH + (4S)-limonene in the intracellular. (S)-limonene,NADPH:oxygen oxidoreductase (EC 1.14.13.107), encoded by SHJGH_3772. KEGG R09389.
- 3-Hydroxy-2,6-dimethyl-5-methylene-heptanoyl-CoA ⇌ trans-2-Methyl-5-isopropylhexa-2,5-dienoyl-CoA + H2O in the intracellular. trans-2-Methyl-5-isopropylhexa-2,5-dienoyl-CoA hydro-lyase (EC 4.2.1.17), encoded by SHJGH_4521 or SHJGH_7387 or SHJGH_7529. KEGG R06412.
- 3-Hydroxy-2,6-dimethyl-5-methylene-heptanoyl-CoA ⇌ cis-2-Methyl-5-isopropylhexa-2,5-dienoyl-CoA + H2O in the intracellular. cis-2-Methyl-5-isopropylhexa-2,5-dienoyl-CoA hydro-lyase (EC 4.2.1.17), encoded by SHJGH_4521 or SHJGH_7387 or SHJGH_7529. KEGG R06411.

Genes: SHJGH_3772, SHJGH_4521, SHJGH_7387, SHJGH_7529